A KEGG organism pathway
Organism: Alistipes sp. dk3624 (Prokaryotes > Bacteria > Bacteroidota > Alistipes)
Derived from the reference map by orthology, which does not show that the pathway is active here.

[Reaction sequence 1 (genes listed for only part of it)]
1. IMP => Xanthosine 5'-phosphate. IMP + NAD+ + H2O <=> Xanthosine 5'-phosphate + NADH + H+ (R01130, EC 1.1.1.205). Catalysed by IMP dehydrogenase: guaB (GFH31_12035).
2. Xanthosine 5'-phosphate => GMP. ATP + Xanthosine 5'-phosphate + Ammonia <=> AMP + Diphosphate + GMP (R01230, EC 6.3.5.2). Catalysed by GMP synthase (glutamine-hydrolysing): guaA (GFH31_05380). Alternatively: ATP + Xanthosine 5'-phosphate + L-Glutamine + H2O <=> AMP + Diphosphate + GMP + L-Glutamate (R01231, EC 6.3.5.2). Catalysed by GMP synthase (glutamine-hydrolysing): guaA.
3. GMP <=> GDP. ATP + GMP <=> ADP + GDP (R00332, EC 2.7.4.8). Catalysed by guanylate kinase: GFH31_02235.
4. GDP <=> GTP. Reaction R00330. No gene is listed for this step.

[Reaction sequence 2 (genes listed for only part of it)]
1. UDP <=> dUDP. dUDP + Thioredoxin disulfide + H2O <=> Thioredoxin + UDP (R02018, EC 1.17.4.1). Catalysed by ribonucleoside-diphosphate reductase alpha chain: GFH31_07725.
2. dUDP <=> dUTP. Reaction R02331. No gene is listed for this step.
3. dUTP => dUMP. dUTP + H2O <=> dUMP + Diphosphate (R02100, EC 3.6.1.23). Catalysed by dUTP diphosphatase: GFH31_08550.
4. dUMP => dTMP. dUMP + 5,10-Methylenetetrahydrofolate <=> Dihydrofolate + dTMP (R02101, EC 2.1.1.45). Catalysed by thymidylate synthase: GFH31_07285.
5. dTMP => dTDP. ATP + dTMP <=> ADP + dTDP (R02094, EC 2.7.4.9). Catalysed by dTMP kinase: tmk (GFH31_07555).
6. dTDP <=> dTTP. Reaction R02093. No gene is listed for this step.

[Reaction sequence 3 (genes listed for only part of it)]
1. IMP => N6-(1,2-Dicarboxyethyl)-AMP. GTP + IMP + L-Aspartate <=> GDP + Orthophosphate + N6-(1,2-Dicarboxyethyl)-AMP (R01135, EC 6.3.4.4). Catalysed by adenylosuccinate synthase: GFH31_07230.
2. N6-(1,2-Dicarboxyethyl)-AMP => AMP. N6-(1,2-Dicarboxyethyl)-AMP <=> Fumarate + AMP (R01083, EC 4.3.2.2). Catalysed by adenylosuccinate lyase: purB (GFH31_08690).
3. AMP <=> ADP. ATP + AMP <=> 2 ADP (R00127, EC 2.7.4.3). Catalysed by adenylate kinase: GFH31_11400.
4. ADP <=> ATP. Reaction R00331. No gene is listed for this step.

[Reaction sequence 4 (genes listed for only part of it)]
1. UMP <=> UDP. ATP + UMP <=> ADP + UDP (R00158, EC 2.7.4.22). Catalysed by uridylate kinase: GFH31_09070.
2. UDP <=> UTP. Reaction R00156. No gene is listed for this step.
3. UTP => CTP. ATP + UTP + Ammonia <=> ADP + Orthophosphate + CTP (R00571, EC 6.3.4.2). Catalysed by CTP synthase: GFH31_00710. Alternatively: ATP + UTP + L-Glutamine + H2O <=> ADP + Orthophosphate + CTP + L-Glutamate (R00573, EC 6.3.4.2). Catalysed by CTP synthase: GFH31_00710.
4. CTP <=> CDP. Reaction R00570. No gene is listed for this step.

[Reaction sequence 5 (genes listed for only part of it)]
1. GMP => Guanosine. GMP + H2O <=> Guanosine + Orthophosphate (R01227, EC 3.1.3.5). Catalysed by 5'/3'-nucleotidase: surE (GFH31_05985).
2. Guanosine <=> Guanine. Guanosine + Orthophosphate <=> Guanine + alpha-D-Ribose 1-phosphate (R02147, EC 2.4.2.1). Catalysed by purine-nucleoside phosphorylase: GFH31_07835.
3. Guanine => Xanthine. Guanine + H2O <=> Xanthine + Ammonia (R01676, EC 3.5.4.3). Catalysed by guanine deaminase: GFH31_01865.
4. Xanthine => Urate. Reaction R02103 or R02107. No gene is listed for this step.

[Further reactions]
ADP => dADP. dADP + Thioredoxin disulfide + H2O <=> Thioredoxin + ADP (R02017, EC 1.17.4.1). Catalysed by ribonucleoside-diphosphate reductase alpha chain: GFH31_07725.
GDP => dGDP. dGDP + Thioredoxin disulfide + H2O <=> GDP + Thioredoxin (R02019, EC 1.17.4.1). Catalysed by ribonucleoside-diphosphate reductase alpha chain: GFH31_07725.
CDP => dCDP. dCDP + Thioredoxin disulfide + H2O <=> Thioredoxin + CDP (R02024, EC 1.17.4.1). Catalysed by ribonucleoside-diphosphate reductase alpha chain: GFH31_07725.
IMP => Inosine. IMP + H2O <=> Inosine + Orthophosphate (R01126, EC 3.1.3.5). Catalysed by 5'/3'-nucleotidase: surE.
AMP => Adenosine. AMP + H2O <=> Adenosine + Orthophosphate (R00183, EC 3.1.3.5). Catalysed by 5'/3'-nucleotidase: surE.
Inosine <=> Hypoxanthine. Inosine + Orthophosphate <=> Hypoxanthine + alpha-D-Ribose 1-phosphate (R01863, EC 2.4.2.1). Catalysed by purine-nucleoside phosphorylase: GFH31_07835.
Hypoxanthine => IMP. IMP + Diphosphate <=> Hypoxanthine + 5-Phospho-alpha-D-ribose 1-diphosphate (R01132, EC 2.4.2.8). Catalysed by hypoxanthine phosphoribosyltransferase: hpt (GFH31_00795).
dGMP => Deoxyguanosine. dGMP + H2O <=> Deoxyguanosine + Orthophosphate (R01968, EC 3.1.3.5). Catalysed by 5'/3'-nucleotidase: surE.
Deoxyguanosine <=> Guanine. Deoxyguanosine + Orthophosphate <=> Guanine + 2-Deoxy-D-ribose 1-phosphate (R01969, EC 2.4.2.1). Catalysed by purine-nucleoside phosphorylase: GFH31_07835.
Guanine => GMP. GMP + Diphosphate <=> Guanine + 5-Phospho-alpha-D-ribose 1-diphosphate (R01229, EC 2.4.2.8). Catalysed by hypoxanthine phosphoribosyltransferase: hpt.
dGMP <=> dGDP. ATP + dGMP <=> ADP + dGDP (R02090, EC 2.7.4.8). Catalysed by guanylate kinase: GFH31_02235.
Uracil => UMP. UMP + Diphosphate <=> Uracil + 5-Phospho-alpha-D-ribose 1-diphosphate (R00966, EC 2.4.2.9). Catalysed by uracil phosphoribosyltransferase: GFH31_08585.
UMP => Uridine. UMP + H2O <=> Uridine + Orthophosphate (R00963, EC 3.1.3.5). Catalysed by 5'/3'-nucleotidase: surE.
Uridine => UMP. ATP + Uridine <=> ADP + UMP (R00964, EC 2.7.1.48). Catalysed by uridine kinase: GFH31_09570.
Uridine => UMP. GTP + Uridine <=> GDP + UMP (R00968, EC 2.7.1.48). Catalysed by uridine kinase: GFH31_09570.
Uridine <=> Uracil. Uridine + Orthophosphate <=> Uracil + alpha-D-Ribose 1-phosphate (R01876, EC 2.4.2.3). Catalysed by uridine phosphorylase: GFH31_10880.
CMP => Cytidine. CMP + H2O <=> Cytidine + Orthophosphate (R00511, EC 3.1.3.5). Catalysed by 5'/3'-nucleotidase: surE.
Cytidine => CMP. ATP + Cytidine <=> ADP + CMP (R00513, EC 2.7.1.48). Catalysed by uridine kinase: GFH31_09570.
CMP <=> CDP. ATP + CMP <=> ADP + CDP (R00512, EC 2.7.4.25). Catalysed by CMP/dCMP kinase: GFH31_12530.
Cytidine => CMP. GTP + Cytidine <=> GDP + CMP (R00517, EC 2.7.1.48). Catalysed by uridine kinase: GFH31_09570.
Cytidine => Uridine. Cytidine + H2O <=> Uridine + Ammonia (R01878, EC 3.5.4.5). Catalysed by cytidine deaminase: GFH31_11585.
dCMP => dUMP. dCMP + H2O <=> dUMP + Ammonia (R01663, EC 3.5.4.12). Catalysed by dCMP deaminase: GFH31_08325.
dUMP => dUDP. ATP + dUMP <=> ADP + dUDP (R02098, EC 2.7.4.9). Catalysed by dTMP kinase: tmk.
dUMP => Deoxyuridine. dUMP + H2O <=> Deoxyuridine + Orthophosphate (R02102, EC 3.1.3.5). Catalysed by 5'/3'-nucleotidase: surE.
dCMP => Deoxycytidine. dCMP + H2O <=> Deoxycytidine + Orthophosphate (R01664, EC 3.1.3.5). Catalysed by 5'/3'-nucleotidase: surE.
Deoxycytidine => dCMP. ATP + Deoxycytidine <=> ADP + dCMP (R01666, EC 2.7.1.74). Catalysed by deoxyadenosine/deoxycytidine kinase: GFH31_07645.
dCMP <=> dCDP. ATP + dCMP <=> ADP + dCDP (R01665, EC 2.7.4.25). Catalysed by CMP/dCMP kinase: GFH31_12530.
Deoxycytidine => Deoxyuridine. Deoxycytidine + H2O <=> Deoxyuridine + Ammonia (R02485, EC 3.5.4.5). Catalysed by cytidine deaminase: GFH31_11585.
dTMP => Thymidine. dTMP + H2O <=> Thymidine + Orthophosphate (R01569, EC 3.1.3.5). Catalysed by 5'/3'-nucleotidase: surE.
dTTP => dTMP. dTTP + H2O <=> dTMP + Diphosphate (R11323, EC 3.6.1.-). Catalysed by nucleoside triphosphate pyrophosphatase: maf (GFH31_11640).
Adenosine <=> Adenine. Adenosine + Orthophosphate <=> Adenine + alpha-D-Ribose 1-phosphate (R01561, EC 2.4.2.1). Catalysed by purine-nucleoside phosphorylase: GFH31_07835.
Xanthine => Xanthosine 5'-phosphate. Xanthosine 5'-phosphate + Diphosphate <=> Xanthine + 5-Phospho-alpha-D-ribose 1-diphosphate (R02142, EC 2.4.2.8). Catalysed by hypoxanthine phosphoribosyltransferase: hpt.
Xanthosine 5'-phosphate => Xanthosine. Xanthosine 5'-phosphate + H2O <=> Xanthosine + Orthophosphate (R02719, EC 3.1.3.5). Catalysed by 5'/3'-nucleotidase: surE.
Xanthosine <=> Xanthine. Xanthosine + Orthophosphate <=> Xanthine + alpha-D-Ribose 1-phosphate (R02297, EC 2.4.2.1). Catalysed by purine-nucleoside phosphorylase: GFH31_07835.
ATP => dATP. ATP + Formate <=> dATP + CO2 + H2O (R11634, EC 1.1.98.6). Catalysed by ribonucleoside-triphosphate reductase (formate): GFH31_05050.
GTP => dGTP. GTP + Formate <=> dGTP + CO2 + H2O (R11633, EC 1.1.98.6). Catalysed by ribonucleoside-triphosphate reductase (formate): GFH31_05050.
UTP => UMP. UTP + H2O <=> UMP + Diphosphate (R00662, EC 3.6.1.-). Catalysed by nucleoside triphosphate pyrophosphatase: maf.
UTP => dUTP. UTP + Formate <=> dUTP + CO2 + H2O (R11635, EC 1.1.98.6). Catalysed by ribonucleoside-triphosphate reductase (formate): GFH31_05050.
CTP => CMP. CTP + H2O <=> CMP + Diphosphate (R00515, EC 3.6.1.-). Catalysed by nucleoside triphosphate pyrophosphatase: maf.
CTP => dCTP. CTP + Formate <=> dCTP + CO2 + H2O (R11636, EC 1.1.98.6). Catalysed by ribonucleoside-triphosphate reductase (formate): GFH31_05050.
XTP => Xanthosine 5'-phosphate. XTP + H2O <=> Xanthosine 5'-phosphate + Diphosphate (R02720, EC 3.6.1.66). Catalysed by XTP/dITP diphosphohydrolase: rdgB (GFH31_08260).
dITP => 2'-Deoxyinosine 5'-phosphate. dITP + H2O <=> 2'-Deoxyinosine 5'-phosphate + Diphosphate (R03531, EC 3.6.1.66). Catalysed by XTP/dITP diphosphohydrolase: rdgB.
2'-Deoxyinosine 5'-phosphate => Deoxyinosine. 2'-Deoxyinosine 5'-phosphate + H2O <=> Deoxyinosine + Orthophosphate (R12958, EC 3.1.3.5). Catalysed by 5'/3'-nucleotidase: surE.
Deoxyinosine <=> Hypoxanthine. Deoxyinosine + Orthophosphate <=> Hypoxanthine + 2-Deoxy-D-ribose 1-phosphate (R02748, EC 2.4.2.1). Catalysed by purine-nucleoside phosphorylase: GFH31_07835.
dAMP <=> dADP. ATP + dAMP <=> ADP + dADP (R01547, EC 2.7.4.3). Catalysed by adenylate kinase: GFH31_11400.
dAMP => Deoxyadenosine. dAMP + H2O <=> Deoxyadenosine + Orthophosphate (R02088, EC 3.1.3.5). Catalysed by 5'/3'-nucleotidase: surE.
Deoxyadenosine => dAMP. ATP + Deoxyadenosine <=> ADP + dAMP (R02089, EC 2.7.1.76). Catalysed by deoxyadenosine/deoxycytidine kinase: GFH31_07645.
Deoxyadenosine <=> Adenine. Deoxyadenosine + Orthophosphate <=> Adenine + 2-Deoxy-D-ribose 1-phosphate (R02557, EC 2.4.2.1). Catalysed by purine-nucleoside phosphorylase: GFH31_07835.

This pathway is Nucleotide metabolism - Alistipes sp. dk3624.
KEGG pathway ald01232
Class: Pathway map
